# Cardiolipin Biosynthesis CL(15:0/18:2(9Z,11Z)/23:0/i-24:0) (SMP0221969)

Organism: Homo sapiens
Category: Metabolite Pathway / Metabolic

## Reactions among these elements
1. Dihydroxyacetone phosphate + NADH => Glycerol 3-phosphate + NAD; catalyst: Glycerol-3-phosphate dehydrogenase [NAD(+)], cytoplasmic (GPD1)
2. CDP-DG(15:0/15:0) + Glycerol 3-phosphate => PGP(15:0/15:0) + Cytidine monophosphate; catalyst: CDP-diacylglycerol--glycerol-3-phosphate 3-phosphatidyltransferase, mitochondrial

## Proteins
Glycerol-3-phosphate dehydrogenase [NAD(+)], cytoplasmic (GPD1, P21695); 1-Acyl-sn-glycerol-3-phosphate acyltransferase epsilon (AGPAT5, Q9NUQ2); Phosphatidate cytidylyltransferase 2 (CDS2, O95674); CDP-diacylglycerol--glycerol-3-phosphate 3-phosphatidyltransferase, mitochondrial (PGS1, Q32NB8); Phosphatidylglycerophosphatase and protein-tyrosine phosphatase 1 (PTPMT1, Q8WUK0); Cardiolipin synthase (CRLS1, Q9UJA2); Glycerol-3-phosphate acyltransferase

## Genes in the diagram
GPAM

## Metabolites
CDP-DG(15:0/15:0); Coenzyme A; Cytidine monophosphate; Cytidine triphosphate; Dihydroxyacetone phosphate; Glycerol 3-phosphate; Hydrogen Ion; LysoPA(15:0/0:0); NAD; NADH; Oleoyl-CoA; PA(15:0/15:0); PG(16:0/16:0); PGP(15:0/15:0); Phosphate; Pyrophosphate; Tetradecanoyl-CoA ; Water

## Summary
Cardiolipin (CL) is an important component of the inner mitochondrial membrane where it constitutes about 20% of the total lipid composition. It is essential for the optimal function of numerous enzymes that are involved in mitochondrial energy metabolism (Wikipedia). Cardiolipin biosynthesis occurs mainly in the mitochondria, but there also exists an alternative synthesis route for CDP-diacylglycerol that takes place in the endoplasmic reticulum. This second route may supplement this pathway. All membrane-localized enzymes are coloured dark green in the image. First, dihydroxyacetone phosphate (or glycerone phosphate) from glycolysis is used by the cytosolic enzyme glycerol-3-phosphate dehydrogenase [NAD(+)] to synthesize sn-glycerol 3-phosphate. Second, the mitochondrial outer membrane enzyme glycerol-3-phosphate acyltransferase esterifies an acyl-group to the sn-1 position of sn-glycerol 3-phosphate to form 1-acyl-sn-glycerol 3-phosphate (lysophosphatidic acid or LPA). Third, the enzyme 1-acyl-sn-glycerol-3-phosphate acyltransferase converts LPA into phosphatidic acid (PA or 1,2-diacyl-sn-glycerol 3-phosphate) by esterifying an acyl-group to the sn-2 position of the glycerol backbone. PA is then transferred to the inner mitochondrial membrane to continue cardiolipin synthesis. Fourth, magnesium-dependent phosphatidate cytidylyltransferase catalyzes the conversion of PA into CDP-diacylglycerol. Fifth, CDP-diacylglycerol--glycerol-3-phosphate 3-phosphatidyltransferase synthesizes phosphatidylglycerophosphate (PGP). Sixth, phosphatidylglycerophosphatase and protein-tyrosine phosphatase dephosphorylates PGP to form phosphatidylglycerol (PG). Last, cardiolipin synthase catalyzes the synthesis of cardiolipin by transferring a phosphatidyl group from a second CDP-diacylglycerol to PG. It requires a divalent metal cation cofactor.

## References
PMID 16678169, PMID 21173190, PMID 22409430, PMID 18238778, PMID 16460752, PMID 24549054, PMID 7772607, PMID 14702039, PMID 17974005